Fatty acid elongation in Mycoplasmoides pneumoniae M129
Subsystem of 272634.6 (emmamglass/PATHGENN), a genome-scale metabolic model of Mycoplasmoides pneumoniae M129. It holds 7 reactions and 1 gene.
The model file names no subsystems; reactions are grouped by the subsystem or pathway that their identifiers have in BiGG, VMH, KEGG or MetaCyc, so a group may be only a fragment of its pathway.
The model names genes by KEGG entries, such as dex:HWD60_13890. These are probably homologs, not this organism's own genes.

1. Enoyl-Coa Hydratase (C8:0) (rxn34729_c), EC 4.2.1.17, 4.2.1.74
   (S)-Hydroxyoctanoyl-CoA ⇌ (2E)-Octenoyl-CoA + H2O  (cytosol)
   Genes: dex:HWD60_13890

2. Enoyl-Coa Hydratase (C6:0) (rxn34728_c), EC 4.2.1.-, 4.2.1.17, 4.2.1.74
   (S)-Hydroxyhexanoyl-CoA ⇌ (2E)-Hexenoyl-CoA + H2O  (cytosol)
   Genes: dex:HWD60_13890

3. Enoyl-Coa Hydratase (C14:0) (rxn34732_c), EC 4.2.1.17, 4.2.1.74
   (S)-3-Hydroxytetradecanoyl-CoA ⇌ (2E)-Tetradecenoyl-CoA + H2O  (cytosol)
   Genes: dex:HWD60_13890

4. Enoyl-Coa Hydratase (C12:0) (rxn34731_c), EC 4.2.1.17, 4.2.1.74
   (S)-3-Hydroxydodecanoyl-CoA ⇌ (2E)-Dodecenoyl-CoA + H2O  (cytosol)
   Genes: dex:HWD60_13890

5. Enoyl-Coa Hydratase (C10:0) (rxn34730_c), EC 4.2.1.17, 4.2.1.74
   (S)-Hydroxydecanoyl-CoA ⇌ (2E)-Decenoyl-CoA + H2O  (cytosol)
   Genes: dex:HWD60_13890

6. (3S)-3-Hydroxyacyl-CoA hydro-lyase (rxn06216_c), EC 4.2.1.-, 4.2.1.134, 4.2.1.17
   (S)-3-Hydroxyacyl-CoA ⇌ trans-2-Enoyl-CoA + H2O  (cytosol)
   Genes: dex:HWD60_13890

7. Enoyl-Coa Hydratase (C16:0) (rxn34733_c), EC 4.2.1.17, 4.2.1.74
   (S)-3-Hydroxyhexadecanoyl-CoA ⇌ (2E)-Hexadecenoyl-CoA + H2O  (cytosol)
   Genes: dex:HWD60_13890